AGORA2 Enterococcus faecium EnGen0321: Methionine and cysteine metabolism
Organism: Enterococcus faecium EnGen0321
20 reactions and 35 genes.

1. Methyltransferase (5MTHCYST), EC 2.1.1.-
   5 Methyltetrahydropteroyltri L glutamate + S-Adenosyl-L-homocysteine + H+ <=> S-Adenosyl-L-methionine + Tetrahydropteroyltri L glutamate  (cytosol)
   Genes: WP_002348738.1

2. S-adenosyl-L-methionine:S-adenosyl-L-methionine 3-amino-3-carboxypropyltransferase (AMTH3A3CPT)
   3 S-Adenosyl-L-methionine <=> 3 5-Methylthioadenosine + 4 H+ + Nicotianamine  (cytosol)
   Genes: WP_002348751.1 or UKM_RS16890

3. Adenosylhomocysteinase (AHC), EC 3.3.1.1
   S-Adenosyl-L-homocysteine + H2O <=> Adenosine + L-homocysteine  (cytosol)
   Genes: E6A31_RS06975 [WP_002296667.1] or UKM_RS15905 or E6A31_RS02235 [WP_002286816.1] or WP_002286292.1 or UKM_RS06505 or WP_002291217.1

4. Cystathionine Beta-Synthase (CYSTS), EC 4.2.1.22
   L-homocysteine + L-serine => L-cystathionine + H2O  (cytosol)
   Genes: 1158650.3.1613_5.peg or 1158650.3.2450_8.peg

5. Cystathionine G-Lyase (CYSTGL), EC 4.4.1.1
   L-cystathionine + H2O => 2-Oxobutanoate + L-cysteine + Ammonium  (cytosol)
   Genes: UKM_RS06705

6. O-succinylhomoserine lyase (elimination), reversible (SHSL4r), EC 4.2.99.9
   H2O + O-Succinyl-L-homoserine <=> 2-Oxobutanoate + H+ + Ammonium + Succinate  (cytosol)
   Genes: WP_002289438.1

7. O-succinylhomoserine lyase reversible (SHSL1r), EC 4.2.99.9
   L-cysteine + O-Succinyl-L-homoserine <=> L-cystathionine + H+ + Succinate  (cytosol)
   Genes: WP_002289438.1

8. cystathionine b-lyase (CYSTL), EC 4.4.1.8
   L-cystathionine + H2O => L-homocysteine + Ammonium + Pyruvate  (cytosol)
   Genes: UKM_RS06745

9. 5 methyltetrahydropteroyltriglutamate homocysteine S methyltransferase (MTHPTGHM), EC 2.1.1.14
   5 Methyltetrahydropteroyltri L glutamate + L-homocysteine => L-methionine + Tetrahydropteroyltri L glutamate  (cytosol)
   Genes: 1158650.3.1322_20.peg or 1158650.3.2216_20.peg

10. Methionine Adenosyltransferase (METAT), EC 2.5.1.6
   ATP + H2O + L-methionine => S-Adenosyl-L-methionine + phosphate + Diphosphate  (cytosol)
   Genes: UKM_RS11485

11. L-methionine-S-oxide reductase, reversible (METSOXR1r), EC 1.8.4.13, 1.8.4.14
   L-Methionine Sulfoxide + Reduced thioredoxin <=> H2O + L-methionine + Oxidized thioredoxin  (cytosol)
   Genes: UKM_RS12095 or UKM_RS17825 or UKM_RS10010 or UKM_RS10120

12. cysteine synthase (Thiosulfate) (CYSS3r), EC 2.5.1.47
   O-Acetyl-L-serine + Reduced thioredoxin + thiosulfate(2-) <=> Acetate + L-cysteine + H+ + Sulfite + Oxidized thioredoxin  (cytosol)
   Genes: WP_002348751.1 or UKM_RS16890

13. Cysteine Desulfhydrase (CYSDS), EC 4.4.1.1
   L-cysteine + H2O => Hydrogen sulfide + Ammonium + Pyruvate  (cytosol)
   Genes: UKM_RS06705 or UKM_RS06745

14. cysteine synthase (CYSS), EC 2.5.1.47
   O-Acetyl-L-serine + Hydrogen sulfide => Acetate + L-cysteine + H+  (cytosol)
   Genes: 1158650.3.1613_5.peg or 1158650.3.2450_8.peg

15. 3-sulfolactate bisulfite-lyase (SLBSL)
   3-Sulfolactate <=> H+ + Pyruvate + Sulfite  (cytosol)
   Genes: E6A31_RS07350 [WP_002296407.1] or gloA [WP_002295115.1] or UKM_RS13725

16. S-adenosylhomocysteine nucleosidase reversible (AHCYSNS_r), EC 3.2.2.9
   S-Adenosyl-L-homocysteine + H2O <=> Adenine + S-Ribosyl-L-homocysteine  (cytosol)
   Genes: UKM_RS06365 and UKM_RS06365

17. S-ribosylhomocysteine cleavage enzyme (RHCCE), EC 4.4.1.21
   S-Ribosyl-L-homocysteine => 4,5-dihydroxy-2,3-pentanedione + L-homocysteine  (cytosol)
   Genes: UKM_RS06710

18. 3-Mercaptolactate:NAD+ Oxidoreductase (MCLOR), EC 1.1.1.27
   3-Mercaptolactate + NAD+ <=> H+ + 3-mercaptopyruvate + NADH  (cytosol)
   Genes: UKM_RS18925 or E6A31_RS12500 [WP_002287399.1] or UKM_RS16600 or E6A31_RS06465 [WP_002289717.1]

19. Serine acetyltransferase (EC 2.3.1.30) (SERATi)
   Acetyl-CoA + L-serine => O-Acetyl-L-serine + CoA  (cytosol)
   Genes: 1158650.3.1949_2.peg or 1158650.3.1970_1.peg or 1158650.3.2443_3.peg

20. L-Serine Ammonia-Lyase Ec:4.3.1.17 (r0060)
   L-serine => Ammonium + Pyruvate  (cytosol)
   Genes: UKM_RS07655 and UKM_RS07650

Genes: WP_002348738.1, E6A31_RS06975, UKM_RS15905, E6A31_RS02235, WP_002286292.1, UKM_RS06505, WP_002291217.1, UKM_RS06365, WP_002348751.1, UKM_RS16890, UKM_RS06705, UKM_RS06745, 1158650.3.1613_5.peg, 1158650.3.2450_8.peg, UKM_RS18925, E6A31_RS12500, UKM_RS16600, E6A31_RS06465, UKM_RS11485, UKM_RS12095, UKM_RS17825, UKM_RS10010, UKM_RS10120, 1158650.3.1322_20.peg, 1158650.3.2216_20.peg, UKM_RS06710, 1158650.3.1949_2.peg, 1158650.3.1970_1.peg, 1158650.3.2443_3.peg, WP_002289438.1, E6A31_RS07350, gloA, UKM_RS13725, UKM_RS07655, UKM_RS07650